One subsystem of AGORA2 Escherichia coli DEC4A, a genome-scale metabolic model of Escherichia coli DEC4A, version 2.01: 14 reactions and 21 genes.

reaction | equation | compartment | EC | gene rule | PMID
Alanine Racemase | L-alanine ⇌ D-alanine | cytosol | 5.1.1.1 | 868149.3.1458.peg or 868149.3.4474.peg | -
D-alanine--D-alanine ligase (EC 6.3.2.4) | 2 D-alanine + ATP → ADP + D-Alanyl-D-alanine + H+ + phosphate | cytosol | 6.3.2.4 | - | -
D-Amino acid dehydrogenase | D-alanine + FAD + H2O → FADH2 + Ammonium + Pyruvate | cytosol | 1.4.99.1 | BD60_RS17825 or WP_001266908.1 | -
N-Acetyl-L-Aspartate Amidohydrolase | N-acetyl-L-aspartate(2-) + H2O → Acetate + L-aspartate | cytosol | 3.5.1.15 | BD60_RS14285 | -
Argininosuccinate Synthase | L-aspartate + ATP + L-citrulline → AMP + N(omega)-(L-Arginino)succinate + H+ + Diphosphate | cytosol | 6.3.4.5 | 868149.3.3839_23.peg | -
Argininosuccinate Lyase | N(omega)-(L-Arginino)succinate ⇌ L-arginine + Fumarate | cytosol | 4.3.2.1 | 868149.3.1403_25.peg or 868149.3.4417_26.peg | -
Asparagine Synthase (Glutamine-Hydrolysing) | L-aspartate + ATP + L-glutamine + H2O → AMP + L-asparagine + L-glutamate + H+ + Diphosphate | cytosol | 6.3.5.4 | 868149.3.582_11.peg | -
L Aspartate ammonia ligase ADP forming | L-aspartate + ATP + Ammonium ⇌ ADP + L-asparagine + H+ + phosphate | cytosol | - | BD60_RS08115 | -
L-Asparagine:hydroxylamine gamma-aspartyltransferase | L-asparagine + H+ + Hydroxylamine ⇌ L-Aspartylhydroxamate + Ammonium | cytosol | - | WP_000785835.1 | -
L-Asparagine Amidohydrolase / Cyanoamino Acid Metabolism / Nitrogen Metabolism Ec:3.5.1.1 Ec:3.5.1.38 | L-asparagine + H2O → L-aspartate + Ammonium | cytosol | 3.5.1.38 | 868149.3.2285_16.peg or 868149.3.3601_15.peg or 868149.3.3602_15.peg | -
asparagine synthetase | L-aspartate + ATP + Ammonium → AMP + L-asparagine + H+ + Diphosphate | cytosol | 6.3.1.1 | 868149.3.4169.peg | -
L-aspartase | L-aspartate → Fumarate + Ammonium | cytosol | 4.3.1.1 | BD60_RS02465 or WP_000069437.1 | -
Aspartate Transaminase | 2-Oxoglutarate + L-aspartate ⇌ L-glutamate + Oxaloacetate | cytosol | 2.6.1.1 | 868149.3.1728.peg or 868149.3.904.peg | -
threo-3-hydroxy-L-aspartate ammonia-lyase | threo-3-Hydroxy-L-aspartate ⇌ Ammonium + Oxaloacetate | cytosol | - | BD60_RS21330 or WP_000695038.1 | -

Subsystem: Alanine and aspartate metabolism